Ralstonia_solanacearum_GMI1000_SEED_model (cdanielmachado/carveme_paper): Exchange and demand reactions
Organism: Ralstonia pseudosolanacearum GMI1000
108 reactions.

Boundary reactions, extracellular_0, both ways: H+; Fumarate; Nitrite; Succinate; L-methionine R-oxide; Pb; Xylose; L-alanylglycine; ala-L-Thr-L; PPi; ala-L-glu-L; Salicin; Cd2+; Cbl; GLUM; D-Fructose; Glycerol-3-phosphate; H2O; Cu2+; L-Leucine; D-Mannitol; Cys-Gly; (R)-3-Hydroxybutanoate; NH3; hexanesulfonate; Fe2+; Maltose; Gly-Met; Phosphate; L-Methionine; ala-L-asp-L; Sucrose; ethanesulfonate; Dulcose; Taurine; Gly-Phe; Spermidine; D-Methionine; N-Acetyl-D-glucosamine; Gly-Cys; Ursin; Putrescine; Glucuronate; Gly-Gln; Allantoin; L-Arabinose; Amylotriose; Sorbitol; Vitamin B12r; D-Galacturonate; Cytosine; L-Aspartate; D-Galactonate; Mg; K+; D-Mannose; Thiamin; Thyminose; L-Lactate; L-Glutamate; Isethionate; butanesulfonate; L-Lysine; BET; D-Mucic acid; L-Malate; Gly-Tyr; Sulfate; fe3; L-Proline; D-Glucarate; Mn2+; Co2+; L-Methionine S-oxide; Cl-; Hg2+; Ala-Leu; Nitrate; L-Cysteate; gly-asp-L; D-Glucose; MOPS; TRHL; D-Ribose; HYXN; Sulfoacetate; gly-pro-L; H2S2O3; Maltohexaose; Gly-Leu; L-Isoleucine; O2; Vitamin B12; gly-glu-L; methanesulfonate; Ala-Gln; Uracil; met-L-ala-L; L-Valine; gly-asn-L; Ala-His; CO2; Ca2+; 4-Hydroxy-benzylalcohol; Zn2+.
Boundary reactions, cytosol_0, both ways: glycogen(n-1); S-Adenosyl-4-methylthio-2-oxobutanoate; Biomass.